Burkholderia_SEED_model (YongNie-PKU/GSMM-models): Ascorbate and aldarate metabolism
Organism: an organism or community that the file does not name
12 reactions and 16 genes.
The model file names no subsystems; reactions are grouped by the subsystem or pathway that their identifiers have in BiGG, VMH, KEGG or MetaCyc, so a group may be only a fragment of its pathway.

- D-Mucic acid => H2O + 5-Dehydro-4-deoxy-D-glucarate in the cytosol_0. galactarate hydro lyase 5 dehydro 4 deoxy D glucarate forming (EC 4.2.1.42), encoded by ABE34167.1 or (ABE34252.1 or ABE29195.1 or ABE29262.1).
- H+ + 5-Dehydro-4-deoxy-D-glucarate => H2O + CO2 + 2,5-Dioxopentanoate in the cytosol_0. 5-Dehydro-4-deoxy-D-glucarate hydro-lyase (decarboxylating) (EC 4.2.1.41), encoded by ABE34166.1.
- 5-Dehydro-4-deoxy-D-glucarate <=> Pyruvate + Tartronate semialdehyde in the cytosol_0. 5-Dehydro-4-deoxy-D-glucarate tartronate-semialdehyde-lyase (EC 4.1.2.20), encoded by ABE28596.1 or ABE36408.1.
- Pyruvate + Tartronate semialdehyde <=> 2-Dehydro-3-deoxy-D-glucarate in the cytosol_0. rxn02346 (EC 4.1.2.20), encoded by ABE36408.1 or ABE28596.1.
- NAD + L-Arabinose <=> NADH + H+ + L-Arabinono-1,4-lactone in the cytosol_0. L-Arabinose:NAD+ 1-oxidoreductase (EC 1.1.1.46), encoded by ABE32384.1 or ABE32384.1.
- H2O + L-Arabinono-1,4-lactone => H+ + L-Arabinonate in the cytosol_0. L-Arabinono-1,4-lactone lactonohydrolase (EC 3.1.1.15), encoded by ABE32383.1.
- L-Arabinonate => H2O + 2-Dehydro-3-deoxy-L-pentonate in the cytosol_0. L-Arabinonate hydro-lyase (EC 4.2.1.25), encoded by ABE32952.1.
- 2-Dehydro-3-deoxy-L-pentonate => H2O + 2,5-Dioxopentanoate in the cytosol_0. 2-Dehydro-3-deoxy-L-arabinonate hydro-lyase (EC 4.2.1.141, 4.2.1.43), encoded by ABE36952.1 or ABE30735.1 or ABE29135.1.
- D-Glucarate => H2O + 2-Dehydro-3-deoxy-D-glucarate in the cytosol_0. D-glucarate hydro-lyase (EC 4.2.1.40), encoded by ABE35409.1.
- D-Glucarate => H2O + 5-Dehydro-4-deoxy-D-glucarate in the cytosol_0. D-Glucarate hydro-lyase (EC 4.2.1.40), encoded by ABE35409.1.
- Phosphate + H+ + GDP-L-galactose <=> GDP + L-Galactose 1-phosphate in the cytosol_0. rxn07493 (EC 2.7.7.-, 2.7.7.69), encoded by ABE32730.1.
- O2 + L-Galactono-1,4-lactone <=> H2O2 + L-Ascorbate + H+ in the cytosol_0. L-Galactono-1,4-lactone:oxygen 3-oxidoreductase (EC 1.3.3.12), encoded by ABE29209.1.